# Carbon fixation pathways in prokaryotes - Bacillus sp. N1-1
KEGG pathway bacn00720
Organism: Bacillus sp. N1-1 (Prokaryotes > Bacteria > Bacilli > Bacillus)
Projected from a reference pathway through KEGG orthologs, so not all of it need apply to this organism.
Only part of this genome's gene assignments is listed here.
Class: Metabolism > Energy metabolism

Reactions:
- 3-Hydroxypropionyl-CoA => Propenoyl-CoA. 3-Hydroxypropionyl-CoA <=> Propenoyl-CoA + H2O (R03045, EC 4.2.1.116). Catalysed by 3-hydroxypropionyl-coenzyme A dehydratase: GNK04_11960.
- (R)-Methylmalonyl-CoA <=> Succinyl-CoA (R00833, EC 5.4.99.2). Catalysed by methylmalonyl-CoA mutase, C-terminal domain: mce (GNK04_14200).
- Succinate <=> Fumarate. Quinone + Succinate <=> Hydroquinone + Fumarate (R02164, EC 1.3.5.1). Catalysed by succinate dehydrogenase flavoprotein subunit: sdhA (GNK04_15905); succinate dehydrogenase iron-sulfur subunit: sdhB (GNK04_15900).
- Fumarate <=> (S)-Malate. (S)-Malate <=> Fumarate + H2O (R01082, EC 4.2.1.2). Catalysed by fumarate hydratase, class II: fumC (GNK04_22190).
- Pyruvate => Oxaloacetate. ATP + Pyruvate + HCO3- <=> ADP + Orthophosphate + Oxaloacetate (R00344, EC 6.4.1.1). Catalysed by pyruvate carboxylase: pyc (GNK04_09625).
- Oxaloacetate => (S)-Malate. (S)-Malate + NAD+ <=> Oxaloacetate + NADH + H+ (R00342, EC 1.1.1.37). Catalysed by malate dehydrogenase: mdh (GNK04_16185).
- Succinate => Succinyl-CoA. ATP + Succinate + CoA <=> ADP + Orthophosphate + Succinyl-CoA (R00405, EC 6.2.1.5). Catalysed by succinyl-CoA synthetase alpha subunit: sucD (GNK04_10260); succinyl-CoA synthetase beta subunit: sucC (GNK04_10255).
- 2-Oxoglutarate => Isocitrate. Isocitrate + NADP+ <=> 2-Oxoglutarate + CO2 + NADPH + H+ (R00267, EC 1.1.1.42). Catalysed by isocitrate dehydrogenase: GNK04_03710.
- Acetyl-CoA <=> Acetyl phosphate. Acetyl-CoA + Orthophosphate <=> CoA + Acetyl phosphate (R00230, EC 2.3.1.8). Catalysed by phosphate acetyltransferase: pta (GNK04_21860).

Modules complete in this genome:
- Phosphate acetyltransferase-acetate kinase pathway, acetyl-CoA => acetate (M00579)
